One subsystem of 671223.3 (emmamglass/ProbioticsAndWomensHealth), a genome-scale metabolic model of Cutibacterium modestum: 68 reactions and 54 genes.
The model file names no subsystems; reactions are grouped by the subsystem or pathway that their identifiers have in BiGG, VMH, KEGG or MetaCyc, so a group may be only a fragment of its pathway.
Gene identifiers with a prefix, such as pac:PPA1209, appear to be sequence matches in KEGG and can belong to other species.

- CMP + ATP + H+ <=> ADP + CDP in the cytosol. Cytidylate Kinase (EC 2.7.4.14, 2.7.4.25), encoded by pac:PPA1209.
- CDP + trdrd <=> dCDP + H2O + trdox in the cytosol. 2'-Deoxycytidine diphosphate:oxidized-thioredoxin 2'-oxidoreductase (EC 1.17.4.1), encoded by prl:BCB70_07840 or prl:BCB70_07835 or mtp:Mthe_1314 or prl:BCB70_01695.
- dCMP + ATP + H+ <=> ADP + dCDP in the cytosol. Cytidylate Kinase (EC 2.7.4.14, 2.7.4.25), encoded by pac:PPA1209.
- ATP + dCDP <=> dCTP + ADP in the cytosol. Dcdp Phosphotransferase (EC 2.7.4.6), encoded by prl:BCB70_00715.
- dCTP + Cytidine <=> CMP + H+ + dCDP in the cytosol. dCTP:cytidine 5'-phosphotransferase (EC 2.7.1.48), encoded by prl:BCB70_09750 or bfa:Bfae_21220 or dva:DAD186_15460.
- Uridine + dCTP <=> H+ + UMP + dCDP in the cytosol. dCTP:uridine 5'-phosphotransferase (EC 2.7.1.48), encoded by prl:BCB70_09750 or bfa:Bfae_21220 or dva:DAD186_15460.
- UMP + ATP + H+ <=> ADP + UDP in the cytosol. Ump Kinase (EC 2.7.4.14, 2.7.4.22, 2.7.4.4), encoded by pac:PPA1209 or pad:TIIST44_00600.
- H2O + UMP => Phosphate + Uridine in the cytosol. Rxnqt-4150 (EC 3.1.3.5), encoded by bln:Blon_2163 or rhr:CKA34_17940 or bana:BARAN1_0251.
- H2O + H+ + Cytidine <=> NH3 + Uridine in the cytosol. Cytidine Deaminase (EC 3.5.4.5), encoded by dau:Daud_2046 or prl:BCB70_09725.
- ITP + Uridine <=> H+ + IDP + UMP in the cytosol. ITP:uridine 5'-phosphotransferase (EC 2.7.1.48), encoded by prl:BCB70_09750 or bfa:Bfae_21220 or dva:DAD186_15460.
- ITP + Cytidine <=> CMP + H+ + IDP in the cytosol. ITP:cytidine 5'-phosphotransferase (EC 2.7.1.48), encoded by prl:BCB70_09750 or bfa:Bfae_21220 or dva:DAD186_15460.
- Uridine + dUTP <=> H+ + UMP + dUDP in the cytosol. dUTP:uridine 5'-phosphotransferase (EC 2.7.1.48), encoded by prl:BCB70_09750 or bfa:Bfae_21220 or dva:DAD186_15460.
- dGTP + Uridine <=> H+ + UMP + dGDP in the cytosol. dGTP:uridine 5'-phosphotransferase (EC 2.7.1.48), encoded by prl:BCB70_09750 or bfa:Bfae_21220 or dva:DAD186_15460.
- GTP + Uridine <=> GDP + H+ + UMP in the cytosol. GTP:uridine 5'-phosphotransferase (EC 2.7.1.48), encoded by prl:BCB70_09750 or bfa:Bfae_21220 or dva:DAD186_15460.
- UTP + Uridine <=> UDP + H+ + UMP in the cytosol. UTP:uridine 5'-phosphotransferase (EC 2.7.1.48), encoded by prl:BCB70_09750 or bfa:Bfae_21220 or dva:DAD186_15460.
- Uridine + TTP <=> H+ + UMP + dTDP in the cytosol. dTTP:uridine 5'-phosphotransferase (EC 2.7.1.48), encoded by prl:BCB70_09750 or bfa:Bfae_21220 or dva:DAD186_15460.
- ATP + Uridine <=> ADP + H+ + UMP in the cytosol. ATP:uridine 5'-phosphotransferase (EC 2.7.1.48), encoded by prl:BCB70_09750 or bfa:Bfae_21220 or dva:DAD186_15460.
- dATP + Uridine <=> H+ + UMP + dADP in the cytosol. dATP:uridine 5'-phosphotransferase (EC 2.7.1.48), encoded by prl:BCB70_09750 or bfa:Bfae_21220 or dva:DAD186_15460.
- dATP + Cytidine <=> CMP + H+ + dADP in the cytosol. dATP:cytidine 5'-phosphotransferase (EC 2.7.1.48), encoded by prl:BCB70_09750 or bfa:Bfae_21220 or dva:DAD186_15460.
- dTDP + ATP <=> ADP + TTP in the cytosol. Dtdp Phosphotransferase (EC 2.7.4.6), encoded by prl:BCB70_00715.
- TTP + Cytidine <=> CMP + H+ + dTDP in the cytosol. dTTP:cytidine 5'-phosphotransferase (EC 2.7.1.48), encoded by prl:BCB70_09750 or bfa:Bfae_21220 or dva:DAD186_15460.
- ATP + H+ + dTMP <=> ADP + dTDP in the cytosol. Thymidylate Kinase (EC 2.7.4.12, 2.7.4.13, 2.7.4.9), encoded by prl:BCB70_05380 or fsy:FsymDg_4341 or erz:ER308_07000.
- dGTP + Cytidine <=> CMP + H+ + dGDP in the cytosol. dGTP:cytidine 5'-phosphotransferase (EC 2.7.1.48), encoded by prl:BCB70_09750 or bfa:Bfae_21220 or dva:DAD186_15460.
- UDP + trdrd <=> dUDP + trdox + H2O in the cytosol. 2'-Deoxyuridine 5'-diphosphate:oxidized-thioredoxin (EC 1.17.4.1), encoded by prl:BCB70_07840 or prl:BCB70_07835 or mtp:Mthe_1314 or prl:BCB70_01695.
- ATP + dUDP <=> ADP + dUTP in the cytosol. Dudp Phosphotransferase (EC 2.7.4.6), encoded by prl:BCB70_00715.
- dUTP + H2O => dUMP + PPi + 2 H+ in the cytosol. Dutp Pyrophosphatase (EC 3.6.1.19, 3.6.1.23), encoded by prl:BCB70_10065 or prl:BCB70_01865 or cst:CLOST_0588 or prl:BCB70_03700.
- 5-10-Methylenetetrahydrofolate + dUMP => dTMP + Dihydrofolate in the cytosol. 5,10-Methylenetetrahydrofolate:dUMP C-methyltransferase (EC 2.1.1.45), encoded by prl:BCB70_10070.
- H2O + dTMP => Thymidine + Phosphate in the cytosol. 5'-nucleotidase (dTMP) (EC 3.1.3.35, 3.1.3.5), encoded by bln:Blon_2163 or rhr:CKA34_17940 or bana:BARAN1_0251.
- Thymidine + ATP <=> dTMP + ADP + H+ in the cytosol. ATP:thymidine 5'-phosphotransferase (EC 2.7.1.21), encoded by prl:BCB70_01840.
- Phosphate + Thymidine <=> Thymine + deoxyribose-1-phosphate in the cytosol. Thymidine:Phosphate Deoxy-Alpha-D-Ribosyltransferase (EC 2.4.2.2, 2.4.2.4), encoded by prl:BCB70_03460.
- 5-Methylcytosine + H2O + H+ <=> Thymine + NH3 in the cytosol. 5-Methylcytosine aminohydrolase (EC 3.5.4.1), encoded by sfa:Sfla_2548.
- Deoxyuridine + Phosphate <=> Uracil + deoxyribose-1-phosphate in the cytosol. deoxyuridine:orthophosphate 2-deoxy-D-ribosyltransferase (EC 2.4.2.1, 2.4.2.23, 2.4.2.3), encoded by prl:BCB70_09780 or prl:BCB70_03460.
- Uracil + PRPP => PPi + H+ + UMP in the cytosol. UMP diphosphorylase (EC 2.4.2.9), encoded by prl:BCB70_07475 or prl:BCB70_01540.
- ATP + H+ + dUMP <=> ADP + dUDP in the cytosol. ATP:dUMP phosphotransferase (EC 2.7.4.4, 2.7.4.9), encoded by prl:BCB70_05380 or fsy:FsymDg_4341 or erz:ER308_07000.
- dUTP + Cytidine <=> CMP + H+ + dUDP in the cytosol. dUTP:cytidine 5'-phosphotransferase (EC 2.7.1.48), encoded by prl:BCB70_09750 or bfa:Bfae_21220 or dva:DAD186_15460.
- H2O + dUMP => Phosphate + Deoxyuridine in the cytosol. 5'-Nucleotidase (Dump) (EC 3.1.3.5), encoded by bln:Blon_2163 or rhr:CKA34_17940 or bana:BARAN1_0251.
- Deoxycytidine + H2O + H+ <=> NH3 + Deoxyuridine in the cytosol. Deoxycytidine aminohydrolase (EC 3.5.4.14, 3.5.4.5), encoded by dau:Daud_2046 or prl:BCB70_09725.
- ATP + Deoxyuridine <=> ADP + H+ + dUMP in the cytosol. ATP:deoxyuridine 5'-phosphotransferase (EC 2.7.1.21), encoded by prl:BCB70_01840.
- H2O + H+ + dCMP <=> NH3 + dUMP in the cytosol. Dcmp Aminohydrolase (EC 3.5.4.12), encoded by prl:BCB70_08665.
- NADPH + H+ + trdox <=> NADP + trdrd in the cytosol. Thioredoxin Reductase (Nadph) (EC 1.6.4.5, 1.8.1.9), encoded by prl:BCB70_06800 or sync:CB0101_05815 or tfa:BW733_11380 or tac:Ta0984.
- ATP + CDP <=> ADP + CTP in the cytosol. ATP:CDP phosphotransferase (EC 2.7.4.6), encoded by prl:BCB70_00715.
- 2',3'-Cyclic UMP + H2O <=> 3'-UMP + H+ in the cytosol. 2',3'-Cyclic UMP 3'-nucleotidohydrolase (EC 3.1.4.16), encoded by pacn:TIA1EST1_09200 or dge:Dgeo_0627.
- H2O + 3'-UMP => Uridine + Phosphate in the cytosol. 3'-nucleotidase (3'-UMP) (EC 3.1.3.6), encoded by pacn:TIA1EST1_09200 or dge:Dgeo_0627.
- 2',3'-Cyclic CMP + H2O <=> 3'-CMP + H+ in the cytosol. 2',3'-Cyclic CMP 3'-nucleotidohydrolase (EC 3.1.4.16), encoded by pacn:TIA1EST1_09200 or dge:Dgeo_0627.
- H2O + 3'-CMP => Cytidine + Phosphate in the cytosol. 3'-nucleotidase (3'-cMP) (EC 3.1.3.6), encoded by pacn:TIA1EST1_09200 or dge:Dgeo_0627.
- UTP + Cytidine <=> UDP + CMP + H+ in the cytosol. UTP:cytidine 5'-phosphotransferase (EC 2.7.1.48), encoded by prl:BCB70_09750 or bfa:Bfae_21220 or dva:DAD186_15460.
- ATP + Cytidine <=> ADP + CMP + H+ in the cytosol. ATP:cytidine 5'-phosphotransferase (EC 2.7.1.-, 2.7.1.213, 2.7.1.48), encoded by prl:BCB70_09750 or bfa:Bfae_21220 or dva:DAD186_15460.
- GTP + Cytidine <=> GDP + CMP + H+ in the cytosol. GTP:cytidine 5'-phosphotransferase (EC 2.7.1.-, 2.7.1.48), encoded by prl:BCB70_09750 or bfa:Bfae_21220 or dva:DAD186_15460.
- Hydracrylic acid + NADP <=> 3-Oxopropanoate + NADPH + H+ in the cytosol. 3-Hydroxypropionate:Nadp+ Oxidoreductase (EC 1.1.1.-, 1.1.1.298), encoded by hmar:HVMH_1720 or gba:J421_2815 or rgi:RGI145_12610.
- ATP + UDP <=> ADP + UTP in the cytosol. ATP:UDP phosphotransferase (EC 2.7.4.6), encoded by prl:BCB70_00715.
- UTP + H2O + ATP + L-Glutamine => CTP + ADP + Phosphate + L-Glutamate + 2 H+ in the cytosol. CTP synthase (EC 6.3.4.2), encoded by prl:BCB70_03575 or hhm:BN341_18130.
- ATP + NH3 + UTP => ADP + Phosphate + CTP + 2 H+ in the cytosol. Utp:Ammonia Ligase (Adp-Forming) (EC 6.3.4.2), encoded by prl:BCB70_03575 or hhm:BN341_18130.
- 2'-Deoxy-5-hydroxymethylcytidine-5'-diphosphate + ATP <=> 2'-Deoxy-5-hydroxymethylcytidine-5'-triphosphate + ADP in the cytosol. Atp:2'-Deoxy-5-Hydroxymethylcytidine-5'-Diphosphate Phosphotransferase (EC 2.7.4.6), encoded by prl:BCB70_00715.
- Orotidylic acid + PPi + H+ <=> PRPP + Orotate in the cytosol. OPRT (EC 2.4.2.10), encoded by prl:BCB70_01580.
- S-Dihydroorotate + NAD <=> Orotate + NADH + H+ in the cytosol. (S)-Dihydroorotate:Nad+ Oxidoreductase (EC 1.3.1.14, 1.3.3.2), encoded by prl:BCB70_01570 or dpi:BN4_10892.
- H2O + 2 ATP + L-Glutamine + H2CO3 => Carbamoylphosphate + 2 ADP + Phosphate + L-Glutamate + 2 H+ in the cytosol. CARBPSYN-RXN (EC 6.3.5.5), encoded by haxi:HAALTHF_04080n or prl:BCB70_01555 or prl:BCB70_01560.
- L-Aspartate + Carbamoylphosphate => Phosphate + H+ + N-Carbamoyl-L-aspartate in the cytosol. ASPCARBTRANS-RXN (EC 2.1.3.2), encoded by prl:BCB70_01545.
- N-Carbamoyl-L-aspartate + H+ <=> H2O + S-Dihydroorotate in the cytosol. Dihydroorotase (EC 3.5.2.3), encoded by prl:BCB70_01550.
- O2 + S-Dihydroorotate => H2O2 + Orotate in the cytosol. Dihydroorotate Dehydrogenase (Ambiguous) (EC 1.3.3.1, 1.3.98.1), encoded by prl:BCB70_05810.
- 3-Ureidopropanoate + H2O + 2 H+ => beta-Alanine + CO2 + NH3 in the cytosol. Beta-ureidopropionase (EC 3.5.1.6), encoded by prl:BCB70_07600.
- 3-Ureidoisobutyrate + H2O + 2 H+ => L-3-Amino-isobutyrate + CO2 + NH3 in the cytosol. 3-Ureidoisobutyrate amidohydrolase (EC 3.5.1.6), encoded by prl:BCB70_07600.
- H2O + dCMP => Phosphate + Deoxycytidine in the cytosol. 5'-Nucleotidase (Dcmp) (EC 3.1.3.-, 3.1.3.5), encoded by bln:Blon_2163 or rhr:CKA34_17940 or bana:BARAN1_0251.
- H2O + CMP => Phosphate + Cytidine in the cytosol. Cytidine-5'-Monophosphate Phosphohydrolase (EC 3.1.3.5, 3.1.3.91), encoded by bln:Blon_2163 or rhr:CKA34_17940 or bana:BARAN1_0251.
- H+ + Orotidylic acid => CO2 + UMP in the cytosol. ODCase (EC 4.1.1.23), encoded by prl:BCB70_01575.
- UppppU + H2O => UTP + H+ + UMP in the cytosol. P1,P4-Bis(5'-Uridyl)-Tetraphosphate Uridylohydrolase (EC 3.6.1.17), encoded by tth:TT_C1859.
- Cytosine + H2O + H+ => NH3 + Uracil in the cytosol. Cytosine aminohydrolase (EC 3.5.4.1), encoded by sfa:Sfla_2548.
- (2Z)-3-(carbamoylamino)prop-2-eneperoxoic acid + H2O <=> (2Z)-3-aminoprop-2-eneperoxoic acid + H+ + Carbamate in the cytosol. (Z)-3-ureidoacrylate-peracid amidohydrolase (EC 3.5.1.-, 3.5.1.110), encoded by cse:Cseg_1790.
- (2Z)-3-(carbamoylamino)prop-2-enoate + H2O => (2Z)-3-aminoprop-2-enoate + H+ + Carbamate in the cytosol. Ureidoacrylate Amidohydrolase (EC 3.5.1.110), encoded by cse:Cseg_1790.

Subsystem: Pyrimidine metabolism